One subsystem of output_orthofinder_from_CFT073 (PaulineGHG/aucomana), a genome-scale metabolic model of an organism or community that the file does not name: 8 reactions and 8 genes.

reaction | equation | compartment | EC | gene rule | PMID
Ribonucleoside-diphosphate reductase 1 | CDP + a reduced thioredoxin => dCDP + an oxidized thioredoxin + H2O | cytosol | - | (SF2704) or (SF2316) or (SF2703) or (SF2317) | -
Nucleoside diphosphate kinase | dCDP + ATP => dCTP + ADP | cytosol | - | SF2564 | -
Ribonucleoside-diphosphate reductase 1 | UDP + a reduced thioredoxin => dUDP + an oxidized thioredoxin + H2O | cytosol | - | (SF2704) or (SF2316) or (SF2703) or (SF2317) | -
Nucleoside diphosphate kinase | dUDP + ATP => dUTP + ADP | cytosol | - | SF2564 | -
Deoxyuridine 5'-triphosphate nucleotidohydrolase | dUTP + H2O => H+ + dUMP + diphosphate | cytosol | - | SF3679 | -
Thymidylate synthase | a 5,10-methylenetetrahydrofolate + dUMP => dTMP + a 7,8-dihydrofolate | cytosol | - | SF2837 | -
Thymidylate kinase | ATP + dTMP => ADP + dTDP | cytosol | - | SF1102 | -
Nucleoside diphosphate kinase | dTDP + ATP => dTTP + ADP | cytosol | - | SF2564 | -

Subsystem: pyrimidine deoxyribonucleotides de novo biosynthesis I